Reactions with no subsystem in an organism or community that the file does not name (part 2 of 2)
Subsystem of Bifidobacterium_35 (cgj-tang/MAMBO_MCMC_run), a genome-scale metabolic model of an organism or community that the file does not name. It holds 272 reactions and 186 genes.

121. 3-methylbutanoyl-CoA:[acyl-carrier-protein] transferase, EC 2.3.1.0
   Isovaleryl-CoA + ACP -> CoA + isovaleryl-ACP  (cytosol_0)
   Genes: unknown gene

122. 3-methylbutanoyl-ACP:malonyl-[acyl-carrier-protein] C-acyltransferase (decarboxylating), EC 2.3.1.0
   H+ + Malonyl-acyl-carrierprotein- + isovaleryl-ACP -> CO2 + ACP + 5-methyl-3-oxo-hexanoyl-ACP  (cytosol_0)
   Genes: unknown gene

123. fatty-acyl-ACP synthase (n-C14:0ACP), mitochondrial
   H2O + 2 NADP + CO2 + Myristoyl-ACP + ACP -> 2 NADPH + 3 H+ + Dodecanoyl-ACP + Malonyl-acyl-carrierprotein-  (cytosol_0)
   Genes: unknown gene

124. 1-tetradecanoyl-sn-glycerol 3-phosphate O-acyltransferase (n-C12:0), EC 2.3.1.51
   Dodecanoyl-ACP + 1-dodecanoyl-sn-glycerol 3-phosphate -> ACP + 1,2-didodecanoyl-sn-glycerol 3-phosphate  (cytosol_0)
   Genes: (kb|g.26897.CDS.765) or (kb|g.26897.CDS.377)

125. C180SN
   8 H2O + 16 NADP + 7 CO2 + 7 ACP + Octadecanoyl-ACP -> 16 NADPH + 23 H+ + Acetoacetyl-ACP + 7 Malonyl-acyl-carrierprotein-  (cytosol_0)
   Genes: unknown gene

126. 13-methyl-tetra-decanoyl-ACP:malonyl-[acyl-carrier-protein] C-acyltransferase (decarboxylating), EC 2.3.1.0
   H+ + Malonyl-acyl-carrierprotein- + 13-methyl-tetra-decanoyl-ACP -> CO2 + ACP + 15-methyl-3-oxo-hexa-decanoyl-ACP  (cytosol_0)
   Genes: unknown gene

127. 2-methylbutanoyl-CoA:[acyl-carrier-protein] transferase, EC 2.3.1.0
   2-Methylbutyryl-CoA + ACP -> CoA + 2-methylbutyryl-ACP  (cytosol_0)
   Genes: unknown gene

128. 4-methyl-3-oxo-hexanoyl-ACP:malonyl-[acyl-carrier-protein] C-acyltransferase (decarboxylating), EC 2.3.1.0
   H+ + Malonyl-acyl-carrierprotein- + 2-methylbutyryl-ACP -> CO2 + ACP + 4-methyl-3-oxo-hexanoyl-ACP  (cytosol_0)
   Genes: unknown gene

129. 4-methyl-3-oxo-hexanoyl-ACP:NADP+ oxidoreductase, EC 1.1.1.0
   NADPH + H+ + 4-methyl-3-oxo-hexanoyl-ACP <-> NADP + 4-methyl-3-hydroxy-hexanoyl-ACP  (cytosol_0)
   Genes: kb|g.26897.CDS.1073

130. 4-methyl-3-hydroxy-hexanoyl-ACP hydro-lyase, EC 4.2.1.0
   4-methyl-3-hydroxy-hexanoyl-ACP -> H2O + 4-methyl-trans-hex-2-enoyl-ACP  (cytosol_0)
   Genes: unknown gene

131. 4-methyl-trans-hex-2-enoyl-ACP:NAD+ oxidoreductase (A-specific), EC 1.3.1.0
   NADH + H+ + 4-methyl-trans-hex-2-enoyl-ACP -> NAD + 4-methyl-hexanoyl-ACP  (cytosol_0)
   Genes: unknown gene

132. 4-methyl-hexanoyl-ACP:malonyl-[acyl-carrier-protein] C-acyltransferase (decarboxylating), EC 2.3.1.0
   H+ + Malonyl-acyl-carrierprotein- + 4-methyl-hexanoyl-ACP -> CO2 + ACP + 6-methyl-3-oxo-octanoyl-ACP  (cytosol_0)
   Genes: unknown gene

133. 6-methyl-3-oxo-octanoyl-ACP:NADP+ oxidoreductase, EC 1.1.1.0
   NADPH + H+ + 6-methyl-3-oxo-octanoyl-ACP <-> NADP + 6-methyl-3-hydroxy-octanoyl-ACP  (cytosol_0)
   Genes: kb|g.26897.CDS.1073

134. 6-methyl-3-hydroxy-octanoyl-ACP hydro-lyase, EC 4.2.1.0
   6-methyl-3-hydroxy-octanoyl-ACP -> H2O + 6-methyl-trans-oct-2-enoyl-ACP  (cytosol_0)
   Genes: unknown gene

135. 6-methyl-trans-oct-2-enoyl-ACP:NADP+ oxidoreductase (A-specific), EC 1.3.1.0
   NADPH + H+ + 6-methyl-trans-oct-2-enoyl-ACP -> NADP + 6-methyl-octanoyl-ACP  (cytosol_0)
   Genes: unknown gene

136. 6-methyl-octanoyl-ACP:malonyl-[acyl-carrier-protein] C-acyltransferase (decarboxylating), EC 2.3.1.0
   H+ + Malonyl-acyl-carrierprotein- + 6-methyl-octanoyl-ACP -> CO2 + ACP + 8-methyl-3-oxo-decanoyl-ACP  (cytosol_0)
   Genes: unknown gene

137. 8-methyl-3-oxo-decanoyl-ACP:NADP+ oxidoreductase, EC 1.1.1.0
   NADPH + H+ + 8-methyl-3-oxo-decanoyl-ACP <-> NADP + 8-methyl-3-hydroxy-decanoyl-ACP  (cytosol_0)
   Genes: kb|g.26897.CDS.1073

138. 8-methyl-3-hydroxy-decanoyl-ACP hydro-lyase, EC 4.2.1.0
   8-methyl-3-hydroxy-decanoyl-ACP -> H2O + 8-methyl-trans-dec-2-enoyl-ACP  (cytosol_0)
   Genes: unknown gene

139. 8-methyl-trans-dec-2-enoyl-ACP:NAD+ oxidoreductase (A-specific), EC 1.3.1.0
   NADH + H+ + 8-methyl-trans-dec-2-enoyl-ACP -> NAD + 8-methyl-decanoyl-ACP  (cytosol_0)
   Genes: unknown gene

140. 8-methyl-decanoyl-ACP:malonyl-[acyl-carrier-protein] C-acyltransferase (decarboxylating), EC 2.3.1.0
   H+ + Malonyl-acyl-carrierprotein- + 8-methyl-decanoyl-ACP -> CO2 + ACP + 10-methyl-3-oxo-dodecanoyl-ACP  (cytosol_0)
   Genes: unknown gene

141. 10-methyl-3-oxo-dodecanoyl-ACP:NADP+ oxidoreductase, EC 1.1.1.0
   NADPH + H+ + 10-methyl-3-oxo-dodecanoyl-ACP <-> NADP + 10-methyl-3-hydroxy-dodecanoyl-ACP  (cytosol_0)
   Genes: kb|g.26897.CDS.1073

142. 10-methyl-3-hydroxy-dodecanoyl-ACP hydro-lyase, EC 4.2.1.0
   10-methyl-3-hydroxy-dodecanoyl-ACP -> H2O + 10-methyl-trans-dodec-2-enoyl-ACP  (cytosol_0)
   Genes: unknown gene

143. 10-methyl-trans-dodec-2-enoyl-ACP:NAD+ oxidoreductase (A-specific), EC 1.3.1.0
   NADH + H+ + 10-methyl-trans-dodec-2-enoyl-ACP -> NAD + 10-methyl-dodecanoyl-ACP  (cytosol_0)
   Genes: unknown gene

144. 10-methyl-dodecanoyl-ACP:malonyl-[acyl-carrier-protein] C-acyltransferase (decarboxylating), EC 2.3.1.0
   H+ + Malonyl-acyl-carrierprotein- + 10-methyl-dodecanoyl-ACP -> CO2 + ACP + 12-methyl-3-oxo-tetra-decanoyl-ACP  (cytosol_0)
   Genes: unknown gene

145. 12-methyl-3-oxo-tetra-decanoyl-ACP:NADP+ oxidoreductase, EC 1.1.1.0
   NADPH + H+ + 12-methyl-3-oxo-tetra-decanoyl-ACP <-> NADP + 12-methyl-3-hydroxy-tetra-decanoyl-ACP  (cytosol_0)
   Genes: kb|g.26897.CDS.1073

146. 12-methyl-3-hydroxy-tetra-decanoyl-ACP hydro-lyase, EC 4.2.1.0
   12-methyl-3-hydroxy-tetra-decanoyl-ACP -> H2O + 12-methyl-trans-tetra-dec-2-enoyl-ACP  (cytosol_0)
   Genes: unknown gene

147. 12-methyl-trans-tetra-dec-2-enoyl-ACP:NADP+ oxidoreductase (A-specific), EC 1.3.1.0
   NADPH + H+ + 12-methyl-trans-tetra-dec-2-enoyl-ACP -> NADP + 12-methyl-tetra-decanoyl-ACP  (cytosol_0)
   Genes: unknown gene

148. 12-methyl-tetra-decanoyl-ACP:malonyl-[acyl-carrier-protein] C-acyltransferase (decarboxylating), EC 2.3.1.0
   H+ + Malonyl-acyl-carrierprotein- + 12-methyl-tetra-decanoyl-ACP -> CO2 + ACP + 14-methyl-3-oxo-hexa-decanoyl-ACP  (cytosol_0)
   Genes: unknown gene

149. 14-methyl-3-oxo-hexa-decanoyl-ACP:NADP+ oxidoreductase, EC 1.1.1.0
   NADPH + H+ + 14-methyl-3-oxo-hexa-decanoyl-ACP <-> NADP + 14-methyl-3-hydroxy-hexa-decanoyl-ACP  (cytosol_0)
   Genes: kb|g.26897.CDS.1073

150. 14-methyl-3-hydroxy-hexa-decanoyl-ACP hydro-lyase, EC 4.2.1.0
   14-methyl-3-hydroxy-hexa-decanoyl-ACP -> H2O + 14-methyl-trans-hexa-dec-2-enoyl-ACP  (cytosol_0)
   Genes: unknown gene

151. 14-methyl-trans-hexa-dec-2-enoyl-ACP:NADP+ oxidoreductase (A-specific), EC 1.3.1.0
   NADPH + H+ + 14-methyl-trans-hexa-dec-2-enoyl-ACP -> NADP + 14-methyl-hexa-decanoyl-ACP  (cytosol_0)
   Genes: unknown gene

152. 14-methyl-hexa-decanoyl-ACP:[acyl-carrier-protein] transferase, EC 2.3.1.0
   CoA + 14-methyl-hexa-decanoyl-ACP -> fa12coa + ACP  (cytosol_0)
   Genes: unknown gene

153. 15-methyl-3-oxo-hexa-decanoyl-ACP:NADP+ oxidoreductase, EC 1.1.1.0
   NADPH + H+ + 15-methyl-3-oxo-hexa-decanoyl-ACP <-> NADP + 15-methyl-3-hydroxy-hexa-decanoyl-ACP  (cytosol_0)
   Genes: kb|g.26897.CDS.1073

154. 15-methyl-3-hydroxy-hexa-decanoyl-ACP hydro-lyase, EC 4.2.1.0
   15-methyl-3-hydroxy-hexa-decanoyl-ACP -> H2O + 15-methyl-trans-hexa-dec-2-enoyl-ACP  (cytosol_0)
   Genes: unknown gene

155. 15-methyl-trans-hexa-dec-2-enoyl-ACP:NADP+ oxidoreductase (A-specific), EC 1.3.1.0
   NADPH + H+ + 15-methyl-trans-hexa-dec-2-enoyl-ACP -> NADP + 15-methyl-hexa-decanoyl-ACP  (cytosol_0)
   Genes: unknown gene

156. 15-methyl-hexa-decanoyl-ACP:[acyl-carrier-protein] transferase, EC 2.3.1.0
   CoA + 15-methyl-hexa-decanoyl-ACP -> fa11coa + ACP  (cytosol_0)
   Genes: unknown gene

157. 9-methyl-decanoyl-ACP:malonyl-[acyl-carrier-protein] C-acyltransferase (decarboxylating), EC 2.3.1.0
   H+ + Malonyl-acyl-carrierprotein- + 9-methyl-decanoyl-ACP -> CO2 + ACP + 11-methyl-3-oxo-dodecanoyl-ACP  (cytosol_0)
   Genes: unknown gene

158. 11-methyl-3-oxo-dodecanoyl-ACP:NADP+ oxidoreductase, EC 1.1.1.0
   NADPH + H+ + 11-methyl-3-oxo-dodecanoyl-ACP <-> NADP + 11-methyl-3-hydroxy-dodecanoyl-ACP  (cytosol_0)
   Genes: kb|g.26897.CDS.1073

159. 11-methyl-3-hydroxy-dodecanoyl-ACP hydro-lyase, EC 4.2.1.0
   11-methyl-3-hydroxy-dodecanoyl-ACP -> H2O + 11-methyl-trans-dodec-2-enoyl-ACP  (cytosol_0)
   Genes: unknown gene

160. 11-methyl-trans-dodec-2-enoyl-ACP:NAD+ oxidoreductase (A-specific), EC 1.3.1.0
   NADH + H+ + 11-methyl-trans-dodec-2-enoyl-ACP -> NAD + 11-methyl-dodecanoyl-ACP  (cytosol_0)
   Genes: unknown gene

161. 11-methyl-dodecanoyl-ACP:malonyl-[acyl-carrier-protein] C-acyltransferase (decarboxylating), EC 2.3.1.0
   H+ + Malonyl-acyl-carrierprotein- + 11-methyl-dodecanoyl-ACP -> CO2 + ACP + 13-methyl-3-oxo-tetra-decanoyl-ACP  (cytosol_0)
   Genes: unknown gene

162. 13-methyl-3-oxo-tetra-decanoyl-ACP:NADP+ oxidoreductase, EC 1.1.1.0
   NADPH + H+ + 13-methyl-3-oxo-tetra-decanoyl-ACP <-> NADP + 13-methyl-3-hydroxy-tetra-decanoyl-ACP  (cytosol_0)
   Genes: kb|g.26897.CDS.1073

163. 13-methyl-3-hydroxy-tetra-decanoyl-ACP hydro-lyase, EC 4.2.1.0
   13-methyl-3-hydroxy-tetra-decanoyl-ACP -> H2O + 13-methyl-trans-tetra-dec-2-enoyl-ACP  (cytosol_0)
   Genes: unknown gene

164. 13-methyl-trans-tetra-dec-2-enoyl-ACP:NADP+ oxidoreductase (A-specific), EC 1.3.1.0
   NADPH + H+ + 13-methyl-trans-tetra-dec-2-enoyl-ACP -> NADP + 13-methyl-tetra-decanoyl-ACP  (cytosol_0)
   Genes: unknown gene

165. 5-methyl-hexanoyl-ACP:malonyl-[acyl-carrier-protein] C-acyltransferase (decarboxylating), EC 2.3.1.0
   H+ + Malonyl-acyl-carrierprotein- + 5-methyl-hexanoyl-ACP -> CO2 + ACP + 7-methyl-3-oxo-octanoyl-ACP  (cytosol_0)
   Genes: unknown gene

166. 7-methyl-3-oxo-octanoyl-ACP:NADP+ oxidoreductase, EC 1.1.1.0
   NADPH + H+ + 7-methyl-3-oxo-octanoyl-ACP <-> NADP + 7-methyl-3-hydroxy-octanoyl-ACP  (cytosol_0)
   Genes: kb|g.26897.CDS.1073

167. 7-methyl-3-hydroxy-octanoyl-ACP hydro-lyase, EC 4.2.1.0
   7-methyl-3-hydroxy-octanoyl-ACP -> H2O + 7-methyl-trans-oct-2-enoyl-ACP  (cytosol_0)
   Genes: unknown gene

168. 7-methyl-trans-oct-2-enoyl-ACP:NADP+ oxidoreductase (A-specific), EC 1.3.1.0
   NADPH + H+ + 7-methyl-trans-oct-2-enoyl-ACP -> NADP + 7-methyl-octanoyl-ACP  (cytosol_0)
   Genes: unknown gene

169. 7-methyl-octanoyl-ACP:malonyl-[acyl-carrier-protein] C-acyltransferase (decarboxylating), EC 2.3.1.0
   H+ + Malonyl-acyl-carrierprotein- + 7-methyl-octanoyl-ACP -> CO2 + ACP + 9-methyl-3-oxo-decanoyl-ACP  (cytosol_0)
   Genes: unknown gene

170. 9-methyl-3-oxo-decanoyl-ACP:NADP+ oxidoreductase, EC 1.1.1.0
   NADPH + H+ + 9-methyl-3-oxo-decanoyl-ACP <-> NADP + 9-methyl-3-hydroxy-decanoyl-ACP  (cytosol_0)
   Genes: kb|g.26897.CDS.1073

171. 9-methyl-3-hydroxy-decanoyl-ACP hydro-lyase, EC 4.2.1.0
   9-methyl-3-hydroxy-decanoyl-ACP -> H2O + 9-methyl-trans-dec-2-enoyl-ACP  (cytosol_0)
   Genes: unknown gene

172. 9-methyl-trans-dec-2-enoyl-ACP:NAD+ oxidoreductase (A-specific), EC 1.3.1.0
   NADH + H+ + 9-methyl-trans-dec-2-enoyl-ACP -> NAD + 9-methyl-decanoyl-ACP  (cytosol_0)
   Genes: unknown gene

173. CDP-diacylglycerol synthetase (n-C12:0), EC 2.7.7.41
   CTP + 1,2-didodecanoyl-sn-glycerol 3-phosphate <-> PPi + CDP-1,2-didodecanoylglycerol  (cytosol_0)
   Genes: kb|g.26897.CDS.1141

174. 5-methyl-3-oxo-hexanoyl-ACP:NADP+ oxidoreductase, EC 1.1.1.0
   NADPH + H+ + 5-methyl-3-oxo-hexanoyl-ACP <-> NADP + 5-methyl-3-hydroxy-hexanoyl-ACP  (cytosol_0)
   Genes: kb|g.26897.CDS.1073

175. 5-methyl-3-hydroxy-hexanoyl-ACP hydro-lyase, EC 4.2.1.0
   5-methyl-3-hydroxy-hexanoyl-ACP -> H2O + 5-methyl-trans-hex-2-enoyl-ACP  (cytosol_0)
   Genes: unknown gene

176. 5-methyl-trans-hex-2-enoyl-ACP:NAD+ oxidoreductase (A-specific), EC 1.3.1.0
   NADH + H+ + 5-methyl-trans-hex-2-enoyl-ACP -> NAD + 5-methyl-hexanoyl-ACP  (cytosol_0)
   Genes: unknown gene

177. CDP-diacylglycerol synthetase (n-C14:0), EC 2.7.7.41
   CTP + 1,2-ditetradecanoyl-sn-glycerol 3-phosphate <-> PPi + CDP-1,2-ditetradecanoylglycerol  (cytosol_0)
   Genes: kb|g.26897.CDS.1141

178. CDP-diacylglycerol synthetase (n-C18:0), EC 2.7.7.41
   CTP + 1,2-dioctadecanoyl-sn-glycerol 3-phosphate <-> PPi + CDP-1,2-dioctadecanoylglycerol  (cytosol_0)
   Genes: kb|g.26897.CDS.1141

179. Phosphatidylserine syntase (n-C18:0), EC 2.7.8.8
   L-Serine + CDP-1,2-dioctadecanoylglycerol -> CMP + H+ + phosphatidylserine dioctadecanoyl  (cytosol_0)
   Genes: unknown gene

180. Phosphatidylserine decarboxylase (n-C18:0), EC 4.1.1.65
   2 H+ + phosphatidylserine dioctadecanoyl -> CO2 + phosphatidylethanolamine dioctadecanoyl  (cytosol_0)
   Genes: unknown gene

181. CDP-diacylglycerol synthetase (n-C18:1), EC 2.7.7.41
   CTP + 1,2-dioctadec-11-enoyl-sn-glycerol 3-phosphate <-> PPi + CDP-1,2-dioctadec-11-enoylglycerol  (cytosol_0)
   Genes: kb|g.26897.CDS.1141

182. myristoyl-1-acylglycerol-3-phosphate O-acyltransferase, EC 2.3.1.51
   Myristoyl-CoA + 1-tetradecanoyl-sn-glycerol 3-phosphate -> CoA + 1,2-ditetradecanoyl-sn-glycerol 3-phosphate  (cytosol_0)
   Genes: (kb|g.26897.CDS.765) or (kb|g.26897.CDS.377)

183. succinate dehyrdogenase
   FADH2 + Ubiquinone-8 -> FAD + Ubiquinol-8  (cytosol_0)
   Genes: (kb|g.26897.CDS.1576) and (kb|g.26897.CDS.1868)

184. Lysophospholipase L1 (2-acylglycerophosphoethanolamine, n-C18:0) (periplasm), EC 3.1.1.5
   H2O + H+ + L-2-Lysophosphatidylethanolamine -> Glycerophosphoethanolamine + ocdca  (cytosol_0)
   Genes: kb|g.26897.CDS.1293

185. 2-Acetolactate methylmutase, EC 5.4.99.3
   ALCTT <-> 2-Oxo-3-hydroxyisovalerate  (cytosol_0)
   Genes: (kb|g.26897.CDS.1670) or (kb|g.26897.CDS.1005)

186. PPTT, EC 2.5.1.-, 2.5.1.33
   Isopentenyldiphosphate + pendp -> PPi + all-trans-Hexaprenyl diphosphate  (cytosol_0)
   Genes: kb|g.26897.CDS.41

187. trans-hexaprenyltranstransferase, EC 2.5.1.-, 2.5.1.30
   Isopentenyldiphosphate + all-trans-Hexaprenyl diphosphate -> PPi + all-trans-Heptaprenyl diphosphate  (cytosol_0)
   Genes: kb|g.26897.CDS.41

188. rxn12008, EC 2.5.1.-
   Isopentenyldiphosphate + all-trans-Heptaprenyl diphosphate -> PPi + Farnesylfarnesylgeraniol  (cytosol_0)
   Genes: kb|g.26897.CDS.41

189. 3-Hydroxyoctodecanoyl-ACP:NADP+ oxidoreductase, EC 1.1.1.0
   NADPH + H+ + 3-Oxooctodecanoyl-ACP <-> NADP + 3-Hydroxyoctodecanoyl-ACP  (cytosol_0)
   Genes: kb|g.26897.CDS.1073

190. palmitoyl-1-acylglycerol-3-phosphate O-acyltransferase, EC 2.3.1.51
   Palmitoyl-CoA + 1-hexadecanoyl-sn-glycerol 3-phosphate -> CoA + 1,2-dihexadecanoyl-sn-glycerol 3-phosphate  (cytosol_0)
   Genes: (kb|g.26897.CDS.765) or (kb|g.26897.CDS.377)

191. CDP-diacylglycerol synthetase (n-C16:0), EC 2.7.7.41
   CTP + 1,2-dihexadecanoyl-sn-glycerol 3-phosphate <-> PPi + CDP-1,2-dihexadecanoylglycerol  (cytosol_0)
   Genes: kb|g.26897.CDS.1141

192. isohexadecanoyl-lipoteichoic acid synthesis (n=24), linked, N-acetylglucosamine substituted, EC 2.7.8.-
   24 UDP-N-acetylglucosamine + Isohexadecanoyllipoteichoic acid (n=24), linked, unsubstituted <-> 24 UDP + Isohexadecanoyllipoteichoic acid (n=24), linked, N-acetyl-D-glucosamine  (cytosol_0)
   Genes: kb|g.26897.CDS.694

193. 8-methyl-3-oxo-nonanoyl-ACP:NADP+ oxidoreductase, EC 1.1.1.0
   NADPH + H+ + 8-methyl-3-oxo-nonanoyl-ACP <-> NADP + 8-methyl-3-hydroxy-nonanoyl-ACP  (cytosol_0)
   Genes: kb|g.26897.CDS.1073

194. stearoyl-lipoteichoic acid synthesis (n=24), linked, N-acetylglucosamine substituted, EC 2.7.8.-
   24 UDP-N-acetylglucosamine + Stearoyllipoteichoic acid (n=24), linked, unsubstituted <-> 24 UDP + Stearoyllipoteichoic acid (n=24), linked, N-acetyl-D-glucosamine  (cytosol_0)
   Genes: kb|g.26897.CDS.694

195. FACOAL160(ISO), EC 6.2.1.3
   ATP + CoA + H+ + fa6 -> PPi + AMP + fa6coa  (cytosol_0)
   Genes: (kb|g.26897.CDS.1103) or (kb|g.26897.CDS.1532) or (kb|g.26897.CDS.1519) or (kb|g.26897.CDS.1700)

196. isohexadecanoyl-1-acylglycerol-3-phosphate O-acyltransferase, EC 2.3.1.51
   fa6coa + 1-isohexadecanoyl-sn-glycerol 3-phosphate -> CoA + 1,2-diisohexadecanoyl-sn-glycerol 3-phosphate  (cytosol_0)
   Genes: (kb|g.26897.CDS.765) or (kb|g.26897.CDS.377)

197. isohexadecanoyl-phosphatidate cytidylyltransferase, EC 2.7.7.41
   CTP + 1,2-diisohexadecanoyl-sn-glycerol 3-phosphate <-> PPi + CDP-1,2-diisohexadecanoylglycerol  (cytosol_0)
   Genes: kb|g.26897.CDS.1141

198. Dihydrolipoamide:NAD+ oxidoreductase, EC 1.8.1.4
   NAD + Dihydrolipoamide <-> NADH + H+ + Lipoamide  (cytosol_0)
   Genes: kb|g.26897.CDS.1418

199. hydrogen peroxide reductase (thioredoxin), EC 1.11.1.-
   H2O2 + trdrd -> 2 H2O + trdox  (cytosol_0)
   Genes: kb|g.26897.CDS.681

200. RNA transcription
   -> RNA transcription  (cytosol_0)
   Genes: (kb|g.26897.CDS.1809) and (kb|g.26897.CDS.700) and (kb|g.26897.CDS.1773) and unknown gene and (kb|g.26897.CDS.468) and unknown genes and (kb|g.26897.CDS.298) and (kb|g.26897.CDS.889) and (kb|g.26897.CDS.153) and (kb|g.26897.CDS.722) and (kb|g.26897.CDS.947) and (kb|g.26897.CDS.379)

201. 1-hexadecanoyl-sn-glycerol 3-phosphate O-acyltransferase (n-C16:0), EC 2.3.1.51
   Palmitoyl-ACP + 1-hexadecanoyl-sn-glycerol 3-phosphate -> ACP + 1,2-dihexadecanoyl-sn-glycerol 3-phosphate  (cytosol_0)
   Genes: (kb|g.26897.CDS.765) or (kb|g.26897.CDS.377)

202. FACOAL170(ISO), EC 6.2.1.3
   ATP + CoA + H+ + fa11 -> PPi + AMP + fa11coa  (cytosol_0)
   Genes: (kb|g.26897.CDS.1103) or (kb|g.26897.CDS.1532) or (kb|g.26897.CDS.1519) or (kb|g.26897.CDS.1700)

203. Acetyl-CoA:maltose O-acetyltransferase, EC 2.3.1.79
   Acetyl-CoA + Maltose -> CoA + Acetyl-maltose  (cytosol_0)
   Genes: (kb|g.26897.CDS.95) or (kb|g.26897.CDS.617)

204. citrate hydro-lyase, EC 4.2.1.3
   Citrate <-> Isocitrate  (cytosol_0)
   Genes: unknown genes and (kb|g.26897.CDS.705)

205. Isomaltose 6-alpha-D-glucanohydrolase, EC 3.2.1.10
   H2O + Brachiose -> 2 D-Glucose  (cytosol_0)
   Genes: (kb|g.26897.CDS.1257) or (kb|g.26897.CDS.602)

206. L-Lactate dehydrogenase (ubiquinone), EC 1.1.2.3
   L-Lactate + Ubiquinone-8 -> Pyruvate + Ubiquinol-8  (cytosol_0)
   Genes: (kb|g.26897.CDS.1440) or (kb|g.26897.CDS.321)

207. 2-Acetolactate pyruvate-lyase (carboxylating), EC 2.2.1.6
   TPP + ALCTT <-> Pyruvate + 2-Hydroxyethyl-ThPP  (cytosol_0)
   Genes: (kb|g.26897.CDS.414) and (kb|g.26897.CDS.579)

208. 3-Deoxy-D-manno-octulosonate D-arabinose-lyase, EC 4.1.2.23
   Pyruvate + D-Arabinose -> KDO  (cytosol_0)
   Genes: unknown gene

209. (S)-2-Aceto-2-hydroxybutanoate pyruvate-lyase (carboxylating), EC 2.2.1.6
   2-Oxobutyrate + 2-Hydroxyethyl-ThPP <-> TPP + 2-Aceto-2-hydroxybutanoate  (cytosol_0)
   Genes: (kb|g.26897.CDS.414) and (kb|g.26897.CDS.579)

210. 12-methyl-3-oxo-tridecanoyl-ACP:NADP+ oxidoreductase, EC 1.1.1.0
   NADPH + H+ + 12-methyl-3-oxo-tridecanoyl-ACP <-> NADP + 12-methyl-3-hydroxy-tridecanoyl-ACP  (cytosol_0)
   Genes: kb|g.26897.CDS.1073

211. 14-methyl-3-oxo-pentadecanoyl-ACP:NADP+ oxidoreductase, EC 1.1.1.0
   NADPH + H+ + 14-methyl-3-oxo-pentadecanoyl-ACP <-> NADP + 14-methyl-3-hydroxy-pentadecanoyl-ACP  (cytosol_0)
   Genes: kb|g.26897.CDS.1073

212. FACOAL140(ISO), EC 6.2.1.3
   ATP + CoA + H+ + fa1 -> PPi + AMP + fa1coa  (cytosol_0)
   Genes: (kb|g.26897.CDS.1103) or (kb|g.26897.CDS.1532) or (kb|g.26897.CDS.1519) or (kb|g.26897.CDS.1700)

213. isotetradecanoyl-1-acylglycerol-3-phosphate O-acyltransferase, EC 2.3.1.51
   fa1coa + 1-isotetradecanoyl-sn-glycerol 3-phosphate -> CoA + 1,2-diisotetradecanoyl-sn-glycerol 3-phosphate  (cytosol_0)
   Genes: (kb|g.26897.CDS.765) or (kb|g.26897.CDS.377)

214. isotetradecanoyl-phosphatidate cytidylyltransferase, EC 2.7.7.41
   CTP + 1,2-diisotetradecanoyl-sn-glycerol 3-phosphate <-> PPi + CDP-1,2-diisotetradecanoylglycerol  (cytosol_0)
   Genes: kb|g.26897.CDS.1141

215. alpha-N-arabinofuranosidase, EC 3.2.1.55
   2 H2O + Arabinan -> 3 L-Arabinose  (cytosol_0)
   Genes: (kb|g.26897.CDS.777) or ((kb|g.26897.CDS.917) or (kb|g.26897.CDS.1307))

216. 4-methyl-3-oxo-pentanoyl-ACP:NADP+ oxidoreductase, EC 1.1.1.0
   NADPH + H+ + 4-methyl-3-oxo-pentanoyl-ACP <-> NADP + 4-methyl-3-hydroxy-pentanoyl-ACP  (cytosol_0)
   Genes: kb|g.26897.CDS.1073

217. MECDPDH
   NADH + H+ + 2-C-methyl-D-erythritol2-4-cyclodiphosphate -> H2O + NAD + 1-Hydroxy-2-methyl-2-butenyl 4-diphosphate  (cytosol_0)
   Genes: kb|g.26897.CDS.875

218. guanylate kinase (GMP:dATP)
   dATP + GMP <-> GDP + dADP  (cytosol_0)
   Genes: kb|g.26897.CDS.636

219. FACOAL150(anteiso), EC 6.2.1.3
   ATP + CoA + H+ + fa4 -> PPi + AMP + fa4coa  (cytosol_0)
   Genes: (kb|g.26897.CDS.1103) or (kb|g.26897.CDS.1532) or (kb|g.26897.CDS.1519) or (kb|g.26897.CDS.1700)

220. anteisopentadecanoyl-1-acylglycerol-3-phosphate O-acyltransferase, EC 2.3.1.51
   fa4coa + 1-anteisopentadecanoyl-sn-glycerol 3-phosphate -> CoA + 1,2-dianteisopentadecanoyl-sn-glycerol 3-phosphate  (cytosol_0)
   Genes: (kb|g.26897.CDS.765) or (kb|g.26897.CDS.377)

221. anteisopentadecanoyl-phosphatidate cytidylyltransferase, EC 2.7.7.41
   CTP + 1,2-dianteisopentadecanoyl-sn-glycerol 3-phosphate <-> PPi + CDP-1,2-dianteisopentadecanoylglycerol  (cytosol_0)
   Genes: kb|g.26897.CDS.1141

222. palmitoyl-lipoteichoic acid synthesis (n=24), linked, N-acetylglucosamine substituted, EC 2.7.8.-
   24 UDP-N-acetylglucosamine + Palmitoyllipoteichoic acid (n=24), linked, unsubstituted <-> 24 UDP + Palmitoyllipoteichoic acid (n=24), linked, N-acetyl-D-glucosamine  (cytosol_0)
   Genes: kb|g.26897.CDS.694

223. 1-hexadec-7-enoyl-sn-glycerol 3-phosphate O-acyltransferase (n-C16:1), EC 2.3.1.51
   Hexadecenoyl-ACP + 1-hexadec-9-enoyl-sn-glycerol 3-phosphate -> ACP + 1,2-dihexadec-9-enoyl-sn-glycerol 3-phosphate  (cytosol_0)
   Genes: (kb|g.26897.CDS.765) or (kb|g.26897.CDS.377)

224. CDP-diacylglycerol synthetase (n-C16:1), EC 2.7.7.41
   CTP + 1,2-dihexadec-9-enoyl-sn-glycerol 3-phosphate <-> PPi + CDP-1,2-dihexadec-9-enoylglycerol  (cytosol_0)
   Genes: kb|g.26897.CDS.1141

225. adenylate kinase (Inorganic triphosphate)
   AMP + H+ + Triphosphate <-> ADP + PPi  (cytosol_0)
   Genes: kb|g.26897.CDS.925

226. Ferredoxin:NADP+ oxidoreductase, EC 1.18.1.2
   NADP + H+ + Reducedferredoxin <-> NADPH + Oxidizedferredoxin  (cytosol_0)
   Genes: kb|g.26897.CDS.1491

227. isotetradecanoyl-lipoteichoic acid synthesis (n=24), linked, N-acetylglucosamine substituted, EC 2.7.8.-
   24 UDP-N-acetylglucosamine + Isotetradecanoyllipoteichoic acid (n=24), linked, unsubstituted <-> 24 UDP + Isotetradecanoyllipoteichoic acid (n=24), linked, N-acetyl-D-glucosamine  (cytosol_0)
   Genes: kb|g.26897.CDS.694

228. 1L-myo-Inositol-1-phosphate lyase (isomerizing)
   Inositol 1-phosphate <-> D-glucose-6-phosphate  (cytosol_0)
   Genes: kb|g.26897.CDS.654

229. FACOAL170(anteiso), EC 6.2.1.3
   ATP + CoA + H+ + fa12 -> PPi + AMP + fa12coa  (cytosol_0)
   Genes: (kb|g.26897.CDS.1103) or (kb|g.26897.CDS.1532) or (kb|g.26897.CDS.1519) or (kb|g.26897.CDS.1700)

230. isoheptadecanoyl-lipoteichoic acid synthesis (n=24), linked, N-acetylglucosamine substituted, EC 2.7.8.-
   24 UDP-N-acetylglucosamine + Isoheptadecanoyllipoteichoic acid (n=24), linked, unsubstituted <-> 24 UDP + Isoheptadecanoyllipoteichoic acid (n=24), linked, N-acetyl-D-glucosamine  (cytosol_0)
   Genes: kb|g.26897.CDS.694

231. Lysophospholipase L2 (2-acylglycerophosphotidate, n-C14:1), EC 3.1.1.5
   H2O + 2-tetradec-7-enoyl-sn-glycerol 3-phosphate -> H+ + Glycerol-3-phosphate + tetradecenoate  (cytosol_0)
   Genes: kb|g.26897.CDS.1293

232. Undecaprenyl-diphospho-N-acetylmuramoyl-(N-acetylglucosamine)-, EC 6.3.1.2
   ATP + NH3 + Undecaprenyl-diphospho-N-acetylmuramoyl-(N-acetylglucosamine)-L-alanyl-D-glutamyl-L-lysyl-D-alanyl-D-alanine -> ADP + Phosphate + H+ + Undecaprenyl-diphospho-N-acetylmuramoyl-(N-acetylglucosamine)-L-alanyl-D-glutaminyl-L-lysyl-D-alanyl-D-alanine  (cytosol_0)
   Genes: (kb|g.26897.CDS.52) or (kb|g.26897.CDS.1625)

233. 3-Hydroxy-2-methylpropanoate:NAD+ oxidoreductase, EC 1.1.1.31
   NAD + 3-Hydroxyisobutyrate <-> NADH + H+ + 3-Oxo-2-methylpropanoate  (cytosol_0)
   Genes: kb|g.26897.CDS.1627

234. cpd00155 phosphorylase
   Phosphate + H+ + Glycogen <-> Glucose-1-phosphate + glycogen(n-1)  (cytosol_0)
   Genes: kb|g.26897.CDS.1789

235. aminopeptidase
   H2O + gly-pro-L -> Glycine + H+ + L-Proline  (cytosol_0)
   Genes: (kb|g.26897.CDS.28) or (kb|g.26897.CDS.621) or (kb|g.26897.CDS.28) or (kb|g.26897.CDS.329)

236. aminopeptidase, EC 3.4.13.18
   H2O + Ala-Leu -> L-Alanine + L-Leucine  (cytosol_0)
   Genes: (kb|g.26897.CDS.28) or (kb|g.26897.CDS.621) or (kb|g.26897.CDS.28) or (kb|g.26897.CDS.329)

237. 1-tetradec-7-enoyl-sn-glycerol 3-phosphate O-acyltransferase (n-C14:1), EC 2.3.1.51
   Tetradecenoyl-ACP + 1-tetradec-7-enoyl-sn-glycerol 3-phosphate -> ACP + 1,2-ditetradec-7-enoyl-sn-glycerol 3-phosphate  (cytosol_0)
   Genes: (kb|g.26897.CDS.765) or (kb|g.26897.CDS.377)

238. CDP-diacylglycerol synthetase (n-C14:1), EC 2.7.7.41
   CTP + 1,2-ditetradec-7-enoyl-sn-glycerol 3-phosphate <-> PPi + CDP-1,2-ditetradec-7-enoylglycerol  (cytosol_0)
   Genes: kb|g.26897.CDS.1141

239. anteisopentadecanoyl-lipoteichoic acid synthesis (n=24), linked, N-acetylglucosamine substituted, EC 2.7.8.-
   24 UDP-N-acetylglucosamine + Anteisopentadecanoyllipoteichoic acid (n=24), linked, unsubstituted <-> 24 UDP + Anteisopentadecanoyllipoteichoic acid (n=24), linked, N-acetyl-D-glucosamine  (cytosol_0)
   Genes: kb|g.26897.CDS.694

240. Glycerone phosphate phosphohydrolase (alkaline optimum), EC 3.1.3.1, 3.1.3.2
   H2O + Glycerone-phosphate -> Phosphate + H+ + Glycerone  (cytosol_0)
   Genes: kb|g.26897.CDS.1510

241. fumarate reductase, EC 1.3.99.1
   Fumarate + 2-Demethylmenaquinol 8 <-> Succinate + 2-Demethylmenaquinone 8  (cytosol_0)
   Genes: ((kb|g.26897.CDS.1576) and (kb|g.26897.CDS.1868)) or (kb|g.26897.CDS.1868)

242. fumarate reductase, EC 1.3.99.1
   Fumarate + Menaquinol 8 <-> Succinate + Menaquinone 8  (cytosol_0)
   Genes: ((kb|g.26897.CDS.1576) and (kb|g.26897.CDS.1868)) or (kb|g.26897.CDS.1868)

243. L-Lactate dehydrogenase (menaquinone), EC 1.1.2.3
   L-Lactate + Menaquinone 8 -> Pyruvate + Menaquinol 8  (cytosol_0)
   Genes: (kb|g.26897.CDS.1440) or (kb|g.26897.CDS.321)

244. dihydroorotic acid (menaquinone-8), EC 1.3.3.1
   S-Dihydroorotate + Menaquinone 8 -> Orotate + Menaquinol 8  (cytosol_0)
   Genes: ((kb|g.26897.CDS.637) or (kb|g.26897.CDS.736)) or ((kb|g.26897.CDS.1289) and (kb|g.26897.CDS.1778))

245. S-adenosylmethione:2-demethylmenaquinone methyltransferase
   S-Adenosyl-L-methionine + 2-Demethylmenaquinone 8 -> S-Adenosyl-homocysteine + H+ + Menaquinone 8  (cytosol_0)
   Genes: unknown gene

246. Methyltransferase, EC 2.1.1.-
   S-Adenosyl-homocysteine + H+ + 5-Methyltetrahydropteroyltri-L-glutamate <-> S-Adenosyl-L-methionine + Tetrahydropteroyltri-L-glutamate  (cytosol_0)
   Genes: kb|g.26897.CDS.1586

247. S-adenosylmethione:2-demthylmenaquinone methyltransferase (menaquinone 7)
   S-Adenosyl-homocysteine + H+ + Menaquinone 7 -> S-Adenosyl-L-methionine + 2dmmq7  (cytosol_0)
   Genes: unknown gene

248. DHNAOT7
   NADH + CO2 + PPi + 2dmmq7 -> NAD + 1-4-Dihydroxy-2-naphthoate + all-trans-Heptaprenyl diphosphate  (cytosol_0)
   Genes: unknown gene

249. 6-methyl-3-oxo-heptanoyl-ACP:NADP+ oxidoreductase, EC 1.1.1.0
   NADPH + H+ + 6-methyl-3-oxo-heptanoyl-ACP <-> NADP + 6-methyl-3-hydroxy-heptanoyl-ACP  (cytosol_0)
   Genes: kb|g.26897.CDS.1073

250. Lysophospholipase L1 (2-acylglycerophosphotidate, n-C14:1) (periplasm), EC 3.1.1.5
   H2O + 1-tetradec-7-enoyl-sn-glycerol 3-phosphate -> H+ + Glycerol-3-phosphate + tetradecenoate  (cytosol_0)
   Genes: kb|g.26897.CDS.1293

251. stearoyl-1-acylglycerol-3-phosphate O-acyltransferase, EC 2.3.1.51
   strcoa + 1-octadecanoyl-sn-glycerol 3-phosphate -> CoA + 1,2-dioctadecanoyl-sn-glycerol 3-phosphate  (cytosol_0)
   Genes: (kb|g.26897.CDS.765) or (kb|g.26897.CDS.377)

252. isopentadecanoyl-lipoteichoic acid synthesis (n=24), linked, N-acetylglucosamine substituted, EC 2.7.8.-
   24 UDP-N-acetylglucosamine + Isopentadecanoyllipoteichoic acid (n=24), linked, unsubstituted <-> 24 UDP + Isopentadecanoyllipoteichoic acid (n=24), linked, N-acetyl-D-glucosamine  (cytosol_0)
   Genes: kb|g.26897.CDS.694

253. Maltodextrin glucosidase (dextrin)
   5 H2O + Dextrin -> 6 D-Glucose  (cytosol_0)
   Genes: (kb|g.26897.CDS.1257) or (kb|g.26897.CDS.602)

254. rxn04132
   H2O + 5-Hydroxyisourate -> CO2 + (R)-Allantoin  (cytosol_0)
   Genes: unknown gene

255. rxn04133
   H2O + 5-Hydroxyisourate -> CO2 + Allantoin  (cytosol_0)
   Genes: unknown gene

256. 2-octaprenylphenol hydroxylase
   O2 + 2 2-Octaprenylphenol -> 2 2-Octaprenyl-6-hydroxyphenol  (cytosol_0)
   Genes: unknown gene

257. 2-octaprenyl-6-methoxyphenol hydroxylase
   O2 + 2-Octaprenyl-6-methoxyphenol -> H2O + 2-Octaprenyl-6-methoxy-1,4-benzoquinone  (cytosol_0)
   Genes: unknown gene

258. Adenosine 3',5'-bisphosphate 3'(2')-phosphohydrolase, EC 3.1.3.7
   H2O + Adenosine 3-5-bisphosphate -> Phosphate + AMP + H+  (cytosol_0)
   Genes: unknown gene

259. LPS heptose kinase I (LPS core synthesis)
   ATP + heptosyl-heptosyl-kdo2-lipidA -> ADP + phospho-heptosyl-heptosyl-kdo2-lipidA  (cytosol_0)
   Genes: unknown gene

260. heptosyltransferase III (LPS core synthesis)
   ADP-L-glycero-D-manno-heptose + phospho-heptosyl-heptosyl-kdo2-lipidA -> ADP + heptosyl-phospho-heptosyl-heptosyl-kdo2-lipidA  (cytosol_0)
   Genes: unknown gene

261. LPS heptose kinase II (LPS core synthesis)
   ATP + heptosyl-phospho-heptosyl-heptosyl-kdo2-lipidA -> ADP + phospho-heptosyl-phospho-heptosyl-heptosyl-kdo2-lipidA  (cytosol_0)
   Genes: unknown gene

262. 3-deoxy-D-manno-octulosonic acid transferase III (LPS core biosynthesis)
   CMP-KDO + phospho-heptosyl-phospho-heptosyl-heptosyl-kdo2-lipidA -> CMP + kdo-phospho-heptosyl-phospho-heptosyl-heptosyl-kdo2-lipidA  (cytosol_0)
   Genes: unknown gene

263. rhamnosyltransferase I (LPS core biosynthesis)
   dTDP-rhamnose + kdo-phospho-heptosyl-phospho-heptosyl-heptosyl-kdo2-lipidA -> dTDP + inner core oligosaccharide lipid A  (cytosol_0)
   Genes: unknown gene

264. glucosyltransferase I (LPS core synthesis)
   UDP-glucose + inner core oligosaccharide lipid A -> UDP + glucosyl-inner core oligosaccharide lipid A  (cytosol_0)
   Genes: unknown gene

265. galactosyltransferase I (LPS core synthesis)
   UDP-glucose + glucosyl-inner core oligosaccharide lipid A -> UDP + galactosyl-glucosyl-inner core oligosaccharide lipid A  (cytosol_0)
   Genes: unknown gene

266. glucosyltransferase II (LPS core synthesis)
   UDP-glucose + galactosyl-glucosyl-inner core oligosaccharide lipid A -> UDP + glucosyl-galactosyl-glucosyl-inner core oligosaccharide lipid A  (cytosol_0)
   Genes: unknown gene

267. glucosyltransferase III (LPS core synthesis)
   UDP-glucose + glucosyl-galactosyl-glucosyl-inner core oligosaccharide lipid A -> UDP + glucosyl-glucosyl-galactosyl-glucosyl-inner core oligosaccharide lipid A  (cytosol_0)
   Genes: unknown gene

268. heptosyltransferase IV (LPS core synthesis)
   ADP-L-glycero-D-manno-heptose + glucosyl-glucosyl-galactosyl-glucosyl-inner core oligosaccharide lipid A -> ADP + core oligosaccharide lipid A  (cytosol_0)
   Genes: unknown gene

269. L-Serine hydro-lyase (adding homocysteine), EC 4.2.1.22
   L-Serine + Homocysteine <-> H2O + Cystathionine  (cytosol_0)
   Genes: kb|g.26897.CDS.330

270. Cystathionine L-homocysteine-lyase (deaminating), EC 4.4.1.8
   H2O + Cystathionine -> NH3 + Pyruvate + Homocysteine  (cytosol_0)
   Genes: kb|g.26897.CDS.372

271. Acetyl-CoA:carbon-dioxide ligase (ADP-forming), EC 6.4.1.2
   Acetyl-CoA + Carboxybiotin-carboxyl-carrier protein -> Malonyl-CoA + Holo-[carboxylase]  (cytosol_0)
   Genes: (kb|g.26897.CDS.393) and (kb|g.26897.CDS.393)

272. biotin-carboxyl-carrier-protein:carbon-dioxide ligase (ADP-forming), EC 6.3.4.14
   ATP + H2CO3 + Holo-[carboxylase] <-> ADP + Phosphate + H+ + Carboxybiotin-carboxyl-carrier protein  (cytosol_0)
   Genes: (kb|g.26897.CDS.897) and (kb|g.26897.CDS.897) and unknown genes